propanoate fermentation to 2-methylbutanoate in an organism or community that the file does not name
Subsystem of filtered-Reactions.tbl (DriesClose/Validation-PaRMMoSaHN), a genome-scale metabolic model of an organism or community that the file does not name. It holds 3 reactions.

1. (S)-3-Hydroxybutanoyl-CoA hydro-lyase, EC 4.2.1.150
   (S)-3-Hydroxybutyryl-CoA ⇌ H2O + Crotonyl-CoA  (cytosol)
   KEGG R03026; MetaNetX MNXR97883

2. (3R)-3-Hydroxybutanoyl-CoA hydro-lyase, EC 4.2.1.150
   (R)-3-Hydroxybutanoyl-CoA ⇌ H2O + Crotonyl-CoA  (cytosol)
   KEGG R03027; MetaNetX MNXR107898

3. rxn03874, EC 4.2.1.150
   H+ + H2O + Crotonyl-CoA ⇌ 3-Hydroxybutanoyl-CoA  (cytosol)
   KEGG R05595; MetaNetX MNXR109706